AGORA2 Streptococcus mutans KK21: Glyoxylate and dicarboxylate metabolism
Organism: Streptococcus mutans KK21
3 reactions and 5 genes.

1. Glycoaldehyde:CO2 ligase, EC 4.1.1.40
   CO2 + glycolaldehyde → H+ + 3-hydroxypyruvate  (cytosol)
   Genes: WP_002263342.1 or D817_RS06595

2. Glycerate Kinase, EC 2.7.1.165, 2.7.1.31
   ATP + D-glycerate → D-Glycerate 2-phosphate + ADP + H+  (cytosol)
   Genes: D817_RS05410

3. Phosphoglycolate Phosphatase, EC 3.1.3.18
   2-phosphonatoglycolate(3-) + H2O → glycolate + phosphate  (cytosol)
   Genes: I6L88_RS03245 [WP_002263190.1] or D817_RS04055

Genes: WP_002263342.1, D817_RS06595, D817_RS05410, I6L88_RS03245, D817_RS04055